reduced_model_S8 (LewisLabUCSD/iCHO3K): PYRIMIDINE METABOLISM
Organism: an organism or community that the file does not name
36 reactions and 34 genes.

1. Nucleoside triphosphate pyrophosphorylase (utp) (r0166), EC 3.6.1.8, 3.6.1.9
   h2o + Uridine 5'-triphosphate => H+ + diphosphate + ump c9h11n2o9p  (extracellular space)
   Genes: Itpa

2. carbamoyl-phosphate synthase (glutamine-hydrolysing) (CBPS), EC 6.3.5.5
   2 atp c10h12n5o13p3 + h2o + l-glutamine + bicarbonate => 2 H+ + l-glutamate(1-) + phosphate + 2 adp c10h12n5o10p2 + carbamoyl phosphate  (cytosol)
   Genes: Cad

3. aspartate carbamoyltransferase (reversible) (ASPCTr)
   l-aspartate(1-) + carbamoyl phosphate <=> H+ + phosphate + n-carbamoyl-l-aspartate  (cytosol)
   Genes: Cad

4. dihydroorotase (DHORTS), EC 3.5.2.3
   h2o + (s)-dihydroorotate; (s)-4,5-dihydroorotate <=> H+ + n-carbamoyl-l-aspartate  (cytosol)
   Genes: Cad

5. Cytosine deaminase (CSND), EC 3.5.4.1
   H+ + h2o + cytosine => ammonium + uracil  (cytosol)

6. Dihydrouracil Dehydrogenase (NADP) (DURAD), EC 1.3.1.2
   NADP+ + 5,6-dihydrouracil <=> H+ + NADPH + uracil  (cytosol)
   Genes: Dpyd

7. Uracil Phosphoribosyltransferase (HMR_4343)
   5-phospho-alpha-d-ribose 1-diphosphate + uracil => diphosphate + ump c9h11n2o9p  (cytosol)
   Genes: Uprt

8. 5'-nucleotidase (UMP) (NTD2), EC 3.1.3.5
   h2o + ump c9h11n2o9p => phosphate + uridine  (cytosol)
   Genes: Nt5c3a or Nt5c or Nt5c2

9. uridine kinase (ATP:Uridine) (URIK1), EC 2.7.1.213, 2.7.1.48
   atp c10h12n5o13p3 + uridine => H+ + adp c10h12n5o10p2 + ump c9h11n2o9p  (cytosol)
   Genes: Uck1 or Uck2 or Uckl1

10. Uridine Kinase (URIK2), EC 2.7.1.48
   gtp c10h12n5o14p3 + uridine => H+ + gdp c10h12n5o11p2 + ump c9h11n2o9p  (cytosol)
   Genes: Uck1 or Uck2 or Uckl1

11. CTP synthase (glutamine) (CTPS2), EC 6.3.4.2
   atp c10h12n5o13p3 + h2o + l-glutamine + Uridine 5'-triphosphate => 2 H+ + l-glutamate(1-) + phosphate + adp c10h12n5o10p2 + ctp c9h12n3o14p3  (cytosol)
   Genes: Ctps2 or Ctps1

12. dihydoorotic acid dehydrogenase (quinone10) (DHORD9)
   ubiquinone-10 [mitochondrion] + (s)-dihydroorotate; (s)-4,5-dihydroorotate [cytosol] => ubiquinol-10 [mitochondrion] + orotate c5h3n2o4 [cytosol]
   Genes: Dhodh

13. orotate phosphoribosyltransferase (ORPT), EC 2.4.2.10
   diphosphate + orotidine 5'-phosphate <=> 5-phospho-alpha-d-ribose 1-diphosphate + orotate c5h3n2o4  (cytosol)
   Genes: Umps

14. dihydropyrimidinase (5,6-dihydrouracil) (DHPM1), EC 3.5.2.2
   h2o + 5,6-dihydrouracil => H+ + n-carbamoyl-beta-alanine  (cytosol)
   Genes: Dpys or Dpysl3 or Dpysl2

15. b-ureidopropionase (UPPN), EC 3.5.1.6
   2 H+ + h2o + n-carbamoyl-beta-alanine => ammonium + co2 + beta-alanine  (cytosol)
   Genes: Upb1

16. dihydropyrimidinase (dihydrothymine) (DHPM2), EC 3.5.2.2
   h2o + 5,6-dihydrothymine => H+ + 3-ureidoisobutyrate  (cytosol)
   Genes: Dpys

17. beta-ureidopropionase (D-3-amino-isobutanoate forming) (BUP2)
   2 H+ + h2o + 3-ureidoisobutyrate => ammonium + co2 + d-3-amino-isobutanoate  (cytosol)
   Genes: Upb1

18. dTMP kinase in mitochondria (DTMPKm), EC 2.7.4.12, 2.7.4.13, 2.7.4.9
   atp c10h12n5o13p3 + dtmp c10h13n2o8p => adp c10h12n5o10p2 + dtdp c10h13n2o11p2  (mitochondrion)
   Genes: Dtymk

19. dihydrouracil dehydrogenase (NADP) (DURAD2), EC 1.3.1.2
   NADP+ + 5,6-dihydrothymine <=> H+ + NADPH + thymine c5h6n2o2  (cytosol)
   Genes: Dpyd

20. thymidine phosphorylase (TMDPP), EC 2.4.2.2, 2.4.2.4
   phosphate + thymidine c10h14n2o5 <=> 2-deoxy-d-ribose 1-phosphate + thymine c5h6n2o2  (cytosol)
   Genes: Tymp

21. 2-deoxy-D-ribose 1-phosphate phosphorylase (2DR1PP)
   h2o + 2-deoxy-d-ribose 1-phosphate => phosphate + deoxyribose c5h10o4  (cytosol)

22. 5'-nucleotidase (dUMP) (NTD1), EC 3.1.3.5, 3.1.3.89
   h2o + dump c9h11n2o8p => phosphate + deoxyuridine  (cytosol)
   Genes: Nt5c3a or Nt5c3b or Nt5c or Nt5c2

23. 5'-nucleotidase (UMP), lysosome (NTD2l), EC 3.1.3.5
   h2o + ump c9h11n2o9p => phosphate + uridine  (lysosome)
   Genes: Acp2 or Acp3 or Acp6 or Acp5

24. 5'-nucleotidase (dCMP), lysosomal (NTD3l), EC 3.1.3.5, 3.1.3.89
   h2o + DCMP => phosphate + 2'-deoxycytidine  (lysosome)
   Genes: Acp2 or Acp3 or Acp6 or Acp5

25. 5'-nucleotidase (CMP) (NTD4), EC 3.1.3.5, 3.1.3.91
   h2o + cmp c9h12n3o8p => phosphate + cytidine  (cytosol)
   Genes: Nt5c3a or Nt5c2 or Nt5c1a or Nt5c or Nt5e or Nt5c1b

26. 5'-nucleotidase (dTMP) (NTD5), EC 3.1.3.35, 3.1.3.5, 3.1.3.89
   h2o + dtmp c10h13n2o8p => phosphate + thymidine c10h14n2o5  (cytosol)
   Genes: Nt5c3a or Nt5c or Nt5c2 or Nt5c1a or Nt5e or Nt5c1b

27. 5'-nucleotidase (dTMP), lysosomal (NTD5l), EC 3.1.3.35, 3.1.3.5, 3.1.3.89
   h2o + dtmp c10h13n2o8p => phosphate + thymidine c10h14n2o5  (lysosome)
   Genes: Acp2 or Acp3 or Acp6 or Acp5

28. orotidine-5'-phosphate decarboxylase (OMPDC), EC 4.1.1.23
   H+ + orotidine 5'-phosphate => co2 + ump c9h11n2o9p  (cytosol)
   Genes: Umps

29. 2-Deoxyguanosine 5-triphosphate pyrophosphohydrolase Purine metabolism EC:3.6.1.19 (r0410), EC 3.6.1.-, 3.6.1.9
   h2o + dgtp c10h12n5o13p3 <=> H+ + diphosphate + dgmp c10h12n5o7p  (extracellular space)
   Genes: Itpa

30. (R)-3-Amino-2-methylpropanoate:2-oxoglutarate aminotransferase EC:2.6.1.22 (r0483)
   2-oxoglutarate + d-3-amino-isobutanoate <=> l-glutamate(1-) + 2-methyl-3-oxopropanoate  (mitochondrion)
   Genes: Abat

31. RE0452 (RE0452N)
   datp c10h12n5o12p3 + DTMP <=> dtdp c10h13n2o11p2 + dadp c10h12n5o9p2  (nucleus)

32. RE0453 (RE0453N)
   datp c10h12n5o12p3 + dtdp c10h13n2o11p2 <=> dttp c10h13n2o14p3 + dadp c10h12n5o9p2  (nucleus)
   Genes: LOC100765914 or LOC100765627

33. RE1530 (RE1530M)
   dgtp c10h12n5o13p3 + deoxyuridine => H+ + dgdp c10h12n5o10p2 + dump c9h11n2o8p  (mitochondrion)
   Genes: Tk2

34. RE2954 (RE2954C)
   H+ + phosphoenolpyruvate + dtdp c10h13n2o11p2 => pyruvate + dttp c10h13n2o14p3  (cytosol)
   Genes: Pkm

35. ATP:deoxycitidine 5-phosphotransferase Pyrimidine metabolism EC:2.7.1.74 (DCK1i)
   atp c10h12n5o13p3 + deoxycytidine => H+ + adp c10h12n5o10p2 + dcmp c9h12n3o7p  (cytosol)
   Genes: Tk2

36. 5'-nucleotidase (dCMP) (NTD3), EC 3.1.3.5, 3.1.3.89
   h2o + dcmp c9h12n3o7p => phosphate + deoxycytidine  (cytosol)
   Genes: Nt5c1b or Nt5c or Guca1a or Nt5c1a or Nt5c3a or Nt5e

Genes: Itpa, Cad, Upb1, Ctps2, Ctps1, Tk2, Dhodh, Dpys, Dpysl3, Dpysl2, Dtymk, Dpyd, Uprt, Nt5c3a, Nt5c3b, Nt5c, Nt5c2, Acp2, Acp3, Acp6, Acp5, Nt5c1b, Guca1a, Nt5c1a, Nt5e, Umps, Abat, LOC100765914, LOC100765627, Pkm, Tymp, Uck1, Uck2, Uckl1